# Cardiolipin Biosynthesis CL(10:0/14:0/18:1(11Z)/20:1(11Z)) (PW004153)

Organism: Saccharomyces cerevisiae S288C
Source: YMDB

## Proteins
Probable 1-acyl-sn-glycerol-3-phosphate acyltransferase (SLC1, YDL052C, P33333); Glycerol-3-phosphate O-acyltransferase 1 (GPT1, YBL011W, P32784); Glycerol-3-phosphate O-acyltransferase 2 (GPT2, YKR067W, P36148); Lysophospholipid acyltransferase (ALE1, YOR175C, Q08548); CDP-diacylglycerol--glycerol-3-phosphate 3-phosphatidyltransferase (PGS1, YCL004W, P25578); Phosphatidate cytidylyltransferase (CDS1, YBR029C, P38221); Cardiolipin synthase (CRD1, YDL142C, Q07560); Lipase 5 (TGL5, YOR081C, Q12043); Lipase 4 (TGL4, YKR089C, P36165); Phosphatidylglycerophosphatase GEP4, mitochondrial (GEP4, YHR100C, P38812); Taz1p (N1NWI7); Cld1p (N1P9W4); Mitochondrial distribution and morphology protein 35 (MDM35, YKL053C-A, O60200); Mitochondrial distribution and morphology protein 10 (MDM10, YAL010C, P18409); Maintenance of mitochondrial morphology protein 1 (MMM1, YLL006W, P41800); Mitochondrial distribution and morphology protein 34 (MDM34, YGL219C, P53083); Phosphatidate cytidylyltransferase, mitochondrial (TAM41, YGR046W, P53230); Protein UPS1, mitochondrial (UPS1, YLR193C, Q05776); Lysophosphatidic acid:oleoyl-CoA acyltransferase 1 (LOA1, YPR139C, Q06508); Mitochondrial distribution and morphology protein 12 (MDM12, YOL009C, Q92328)

## Metabolites
Coenzyme A; Glycerol 3-phosphate; Pyrophosphate; LPA(16:0/0:0); Cytidine triphosphate; Palmityl-CoA; Dihydroxyacetone phosphate; Cytidine monophosphate; NADPH; NADP; hexadec-2-enoyl-CoA; palmitoyl-CoA; hydron; water; phosphate; PA(16:0/16:1(9Z)); CL(10:0/14:0/18:1(11Z)/20:1(11Z)); 1-MLCL(0:0/16:0/16:0/16:0); 2-MLCL(16:0/16:0/16:0/0:0); CDP-DG(10:0/14:0); CDP-DG(18:1(11Z)/20:1(11Z)); PA(10:0/14:0); PGP(16:0/16:0); PG(16:0/16:0); Glycerone phosphate

## Reactions of these enzymes among the pathway's metabolites
1. PA(10:0/14:0) + Hydrogen Ion + Cytidine triphosphate => Pyrophosphate + CDP-DG(10:0/14:0); enzyme: Phosphatidate cytidylyltransferase (CDS1), Phosphatidate cytidylyltransferase, mitochondrial (TAM41)
2. CDP-DG(10:0/14:0) + Glycerol 3-phosphate => PGP(16:0/16:0) + Hydrogen Ion + Cytidine monophosphate; enzyme: CDP-diacylglycerol--glycerol-3-phosphate 3-phosphatidyltransferase (PGS1)
3. PGP(16:0/16:0) + water => phosphate + PG(16:0/16:0); enzyme: Phosphatidylglycerophosphatase GEP4, mitochondrial (GEP4)
4. PG(16:0/16:0) + CDP-DG(18:1(11Z)/20:1(11Z)) => Cytidine monophosphate + Hydrogen Ion + CL(10:0/14:0/18:1(11Z)/20:1(11Z)); enzyme: Cardiolipin synthase (CRD1)
5. CL(10:0/14:0/18:1(11Z)/20:1(11Z)) => 1-MLCL(0:0/16:0/16:0/16:0); enzyme: Cld1p (N1P9W4)
6. 2-MLCL(16:0/16:0/16:0/0:0) => CL(10:0/14:0/18:1(11Z)/20:1(11Z)); enzyme: Taz1p (N1NWI7)